AGORA2 Helicobacter pylori NQ367: Respiration
Organism: Helicobacter pylori NQ367
7 reactions and 6 genes.
Reactions are grouped by the subsystem they have in other AGORA2 strains.

1. ATP synthase (four protons for one ATP), periplasmatic
   ADP [cytoplasm] + 4 H+ [periplasm] + phosphate [cytoplasm] => ATP [cytoplasm] + H2O [cytoplasm] + 3 H+ [cytoplasm]

2. cytochrome-c oxidase (2 protons), EC 1.9.3.1
   2 Ferrocytochrome C + 2 H+ + 0.5 O2 => 2 Ferricytochrome c + H2O  (cytoplasm)
   Genes: HPNQ367_RS00645 or HPNQ367_RS00640 or HPNQ367_RS00635 or HPNQ367_RS00630

3. cytochrome oxidase bd (menaquinol-8: 2 protons), periplasmatic
   2 H+ [cytoplasm] + Menaquinol 8 [cytoplasm] + 0.5 O2 [cytoplasm] => H2O [cytoplasm] + 2 H+ [periplasm] + Menaquinone 8 [cytoplasm]

4. cytochrome oxidase bd (ubiquinol-8: 2 protons), periplasmatic
   2 H+ [cytoplasm] + 0.5 O2 [cytoplasm] + Ubiquinol-8 [cytoplasm] => H2O [cytoplasm] + 2 H+ [periplasm] + Ubiquinone-8 [cytoplasm]

5. Fe2 NAD oxidoreductase
   2 Fe2+ + H+ + NAD+ <=> 2 Fe3+ + NADH  (cytoplasm)
   Genes: HPNQ367_RS04755

6. flavin reductase (NAD), EC 1.5.1.36, 1.5.1.41
   H+ + NADH + Riboflavin => NAD+ + Reduced riboflavin  (cytoplasm)
   Genes: HPNQ367_RS03080

7. NADH dehydrogenase (ubiquinone-8 & 3.5 protons), periplasmatic
   4.5 H+ [cytoplasm] + NADH [cytoplasm] + Ubiquinone-8 [cytoplasm] => 3.5 H+ [periplasm] + NAD+ [cytoplasm] + Ubiquinol-8 [cytoplasm]

Genes: HPNQ367_RS00645, HPNQ367_RS00640, HPNQ367_RS00635, HPNQ367_RS00630, HPNQ367_RS04755, HPNQ367_RS03080